Lactobacillus agilis strain UMNLA4 (Tjmoutinho/Lactobacillus): Phenylalanine, tyrosine and tryptophan biosynthesis
Organism: Ligilactobacillus agilis
5 reactions and 4 genes.
The model file names no subsystems; reactions are grouped by the subsystem or pathway that their identifiers have in BiGG, VMH, KEGG or MetaCyc, so a group may be only a fragment of its pathway.

1. ATP:shikimate 3-phosphotransferase (rxn01739_c), EC 2.7.1.71
   ATP + Shikimate <=> ADP + H+ + 3-phosphoshikimate  (cytosol)
   Genes: 1601_._13_._peg_._199

2. 5-O-(1-Carboxyvinyl)-3-phosphoshikimate phosphate-lyase (chorismate-forming) (rxn01255_c), EC 4.2.3.5
   5-O--1-Carboxyvinyl-3-phosphoshikimate => Phosphate + Chorismate  (cytosol)
   Genes: 1601_._13_._peg_._194

3. L-arogenate:2-oxoglutarate aminotransferase (rxn01270_c), EC 2.6.1.57, 2.6.1.78
   Oxaloacetate + Pretyrosine <=> L-Aspartate + Prephenate  (cytosol)
   Genes: 1601_._13_._peg_._1519

4. Prephenate:NAD+ oxidoreductase(decarboxylating) (rxn01268_c), EC 1.3.1.12
   NAD + Prephenate => NADH + CO2 + p-hydroxyphenylpyruvate  (cytosol)
   Genes: 1601_._13_._peg_._198

5. Prephenate:NADP+ oxidoreductase(decarboxylating) (rxn01269_c), EC 1.3.1.13
   NADP + Prephenate => NADPH + CO2 + p-hydroxyphenylpyruvate  (cytosol)
   Genes: 1601_._13_._peg_._198

Genes: 1601_._13_._peg_._199, 1601_._13_._peg_._198, 1601_._13_._peg_._194, 1601_._13_._peg_._1519